Path2Models BMID000000142275: Lipoic acid metabolism
Organism: Pyrococcus furiosus COM1
2 reactions and 1 gene.
The model assigns no subsystems; reactions are grouped by the KEGG pathway of their KEGG reaction, so a group may be only a fragment of its pathway. Arrows are two-way because the pipeline did not curate directions.

1. R07771, EC 2.7.7.63
   AMP + a [lipoyl-carrier protein] N6-lipoyl-L-lysine <=> lipoyl-AMP(1-) + apoprotein  (intracellular)
   Genes: PFC_RS05945
   KEGG R07771

2. ATP:lipoate adenylyltransferase, EC 2.7.7.63
   H(+) + lipoate + ATP <=> diphosphate(3-) + lipoyl-AMP(1-)  (intracellular)
   Genes: PFC_RS05945
   KEGG R07770